# Nucleotide metabolism - Synechococcus sp. CC9311
KEGG pathway syg01232
Organism: Synechococcus sp. CC9311 (Prokaryotes > Bacteria > Cyanobacteriota > Synechococcus)
The steps and any description are KEGG's general ones. This genome's genes are matched to them by orthology.
Class: Pathway map

## Guanine ribonucleotide biosynthesis, IMP => GDP,GTP (module M00050, complete in this genome)
1. IMP => Xanthosine 5'-phosphate. IMP + NAD+ + H2O <=> Xanthosine 5'-phosphate + NADH + H+ (R01130, EC 1.1.1.205). Catalysed by IMP dehydrogenase: sync_0971.
2. Xanthosine 5'-phosphate => GMP. ATP + Xanthosine 5'-phosphate + Ammonia <=> AMP + Diphosphate + GMP (R01230, EC 6.3.5.2). Catalysed by GMP synthase (glutamine-hydrolysing): guaA (sync_0047), sync_2880. Alternatively: ATP + Xanthosine 5'-phosphate + L-Glutamine + H2O <=> AMP + Diphosphate + GMP + L-Glutamate (R01231, EC 6.3.5.2). Catalysed by GMP synthase (glutamine-hydrolysing): guaA, sync_2880.
3. GMP <=> GDP. ATP + GMP <=> ADP + GDP (R00332, EC 2.7.4.8). Catalysed by guanylate kinase: sync_2153.
4. GDP <=> GTP. ATP + GDP <=> ADP + GTP (R00330, EC 2.7.4.6). Catalysed by nucleoside-diphosphate kinase: ndk (sync_2741).

## Pyrimidine ribonucleotide biosynthesis, UMP => UDP/UTP,CDP/CTP (module M00052, complete in this genome)
1. UMP <=> UDP. ATP + UMP <=> ADP + UDP (R00158, EC 2.7.4.22). Catalysed by uridylate kinase: pyrH (sync_2004).
2. UDP <=> UTP. ATP + UDP <=> ADP + UTP (R00156, EC 2.7.4.6). Catalysed by nucleoside-diphosphate kinase: ndk.
3. UTP => CTP. ATP + UTP + Ammonia <=> ADP + Orthophosphate + CTP (R00571, EC 6.3.4.2). Catalysed by CTP synthase: pyrG (sync_2858). Alternatively: ATP + UTP + L-Glutamine + H2O <=> ADP + Orthophosphate + CTP + L-Glutamate (R00573, EC 6.3.4.2). Catalysed by CTP synthase: pyrG.
4. CTP <=> CDP. ATP + CDP <=> ADP + CTP (R00570, EC 2.7.4.6). Catalysed by nucleoside-diphosphate kinase: ndk.

## Adenine ribonucleotide biosynthesis, IMP => ADP,ATP (module M00049, complete in this genome)
1. IMP => N6-(1,2-Dicarboxyethyl)-AMP. GTP + IMP + L-Aspartate <=> GDP + Orthophosphate + N6-(1,2-Dicarboxyethyl)-AMP (R01135, EC 6.3.4.4). Catalysed by adenylosuccinate synthase: purA (sync_2023).
2. N6-(1,2-Dicarboxyethyl)-AMP => AMP. N6-(1,2-Dicarboxyethyl)-AMP <=> Fumarate + AMP (R01083, EC 4.3.2.2). Catalysed by adenylosuccinate lyase: purB (sync_2334).
3. AMP <=> ADP. ATP + AMP <=> 2 ADP (R00127, EC 2.7.4.3). Catalysed by adenylate kinase: adk (sync_0418).
4. ADP <=> ATP. ATP + NDP <=> ADP + Nucleoside triphosphate (R00331, EC 2.7.4.6). Catalysed by nucleoside-diphosphate kinase: ndk.

## Deoxyribonucleotide biosynthesis, ADP/GDP/CDP/UDP => dATP/dGTP/dCTP/dUTP (module M00053, partly present)
1. ADP => dADP. Reaction R02017. No gene is listed for this step.
2. dADP <=> dATP. ATP + dADP <=> ADP + dATP (R01137, EC 2.7.4.6). Catalysed by nucleoside-diphosphate kinase: ndk.
3. New starting compound: GDP => dGDP. Reaction R02019. No gene is listed for this step.
4. dGDP <=> dGTP. ATP + dGDP <=> ADP + dGTP (R01857, EC 2.7.4.6). Catalysed by nucleoside-diphosphate kinase: ndk.
5. New starting compound: CDP => dCDP. Reaction R02024. No gene is listed for this step.
6. dCDP <=> dCTP. ATP + dCDP <=> ADP + dCTP (R02326, EC 2.7.4.6). Catalysed by nucleoside-diphosphate kinase: ndk.
7. New starting compound: UDP <=> dUDP. Reaction R02018. No gene is listed for this step.
8. dUDP <=> dUTP. ATP + dUDP <=> ADP + dUTP (R02331, EC 2.7.4.6). Catalysed by nucleoside-diphosphate kinase: ndk.

## Pyrimidine deoxyribonucleotide biosynthesis, UDP => dTTP (module M00938, partly present)
1. UDP <=> dUDP. Reaction R02018. No gene is listed for this step.
2. dUDP <=> dUTP. Reaction R02331 (ndk), as in step 8 of module M00053.
3. dUTP => dUMP. Reaction R02100. No gene is listed for this step.
4. dUMP => dTMP. 5,10-Methylenetetrahydrofolate + dUMP + NADPH + H+ <=> Tetrahydrofolate + dTMP + NADP+ (R06613, EC 2.1.1.148). Catalysed by thymidylate synthase (FAD): thyX (sync_0320).
5. dTMP => dTDP. ATP + dTMP <=> ADP + dTDP (R02094, EC 2.7.4.9). Catalysed by dTMP kinase: tmk (sync_2593).
6. dTDP <=> dTTP. ATP + dTDP <=> ADP + dTTP (R02093, EC 2.7.4.6). Catalysed by nucleoside-diphosphate kinase: ndk.

## Adenine ribonucleotide degradation, AMP => Urate (module M00958, partly present)
1. AMP => IMP. Reaction R00181. No gene is listed for this step.
2. IMP => Inosine. IMP + H2O <=> Inosine + Orthophosphate (R01126, EC 3.1.3.5). Catalysed by 5'/3'-nucleotidase: surE (sync_0795).
3. From the substrate of step 1: AMP => Adenosine. AMP + H2O <=> Adenosine + Orthophosphate (R00183, EC 3.1.3.5). Catalysed by 5'/3'-nucleotidase: surE.
4. Adenosine => Inosine. Adenosine + H2O <=> Inosine + Ammonia (R01560, EC 3.5.4.4). Catalysed by purine-nucleoside/S-methyl-5'-thioadenosine phosphorylase / adenosine deaminase: sync_1995.
5. Inosine <=> Hypoxanthine. Inosine + Orthophosphate <=> Hypoxanthine + alpha-D-Ribose 1-phosphate (R01863, EC 2.4.2.1). Catalysed by purine-nucleoside/S-methyl-5'-thioadenosine phosphorylase / adenosine deaminase: sync_1995.
6. Hypoxanthine => Xanthine. Reaction R01768 or R01769. No gene is listed for this step.
7. Xanthine => Urate. Reaction R02103 or R02107. No gene is listed for this step.

## Guanine ribonucleotide degradation, GMP => Urate (module M00959, partly present)
1. GMP => Guanosine. GMP + H2O <=> Guanosine + Orthophosphate (R01227, EC 3.1.3.5). Catalysed by 5'/3'-nucleotidase: surE.
2. Guanosine <=> Guanine. Guanosine + Orthophosphate <=> Guanine + alpha-D-Ribose 1-phosphate (R02147, EC 2.4.2.1). Catalysed by purine-nucleoside/S-methyl-5'-thioadenosine phosphorylase / adenosine deaminase: sync_1995.
3. Guanine => Xanthine. Reaction R01676. No gene is listed for this step.
4. Xanthine => Urate. Reaction R02103 or R02107. No gene is listed for this step.

## Further reactions
- Adenine <=> AMP. AMP + Diphosphate <=> Adenine + 5-Phospho-alpha-D-ribose 1-diphosphate (R00190, EC 2.4.2.7). Catalysed by adenine phosphoribosyltransferase: apt (sync_1226).
- dGMP => Deoxyguanosine. dGMP + H2O <=> Deoxyguanosine + Orthophosphate (R01968, EC 3.1.3.5). Catalysed by 5'/3'-nucleotidase: surE.
- Guanine => GMP. GMP + Diphosphate <=> Guanine + 5-Phospho-alpha-D-ribose 1-diphosphate (R01229, EC 2.4.2.22). Catalysed by xanthine phosphoribosyltransferase: sync_1158.
- dGMP <=> dGDP. ATP + dGMP <=> ADP + dGDP (R02090, EC 2.7.4.8). Catalysed by guanylate kinase: sync_2153.
- Cytosine => Uracil. Cytosine + H2O <=> Uracil + Ammonia (R00974, EC 3.5.4.1). Catalysed by cytosine/creatinine deaminase: sync_0740.
- Uracil => UMP. UMP + Diphosphate <=> Uracil + 5-Phospho-alpha-D-ribose 1-diphosphate (R00966, EC 2.4.2.9). Catalysed by uracil phosphoribosyltransferase: upp (sync_1694); pyrimidine operon attenuation protein / uracil phosphoribosyltransferase: pyrR (sync_2275).
- UMP => Uridine. UMP + H2O <=> Uridine + Orthophosphate (R00963, EC 3.1.3.5). Catalysed by 5'/3'-nucleotidase: surE.
- Uridine => UMP. ATP + Uridine <=> ADP + UMP (R00964, EC 2.7.1.48). Catalysed by uridine kinase: sync_1595.
- Uridine => UMP. GTP + Uridine <=> GDP + UMP (R00968, EC 2.7.1.48). Catalysed by uridine kinase: sync_1595.
- CMP => Cytidine. CMP + H2O <=> Cytidine + Orthophosphate (R00511, EC 3.1.3.5). Catalysed by 5'/3'-nucleotidase: surE.
- Cytidine => CMP. ATP + Cytidine <=> ADP + CMP (R00513, EC 2.7.1.48). Catalysed by uridine kinase: sync_1595.
- CMP <=> CDP. ATP + CMP <=> ADP + CDP (R00512, EC 2.7.4.25). Catalysed by pantoate ligase / CMP/dCMP kinase: panC_cmk (sync_0483).
- Cytidine => CMP. GTP + Cytidine <=> GDP + CMP (R00517, EC 2.7.1.48). Catalysed by uridine kinase: sync_1595.
- dUMP => dUDP. ATP + dUMP <=> ADP + dUDP (R02098, EC 2.7.4.9). Catalysed by dTMP kinase: tmk.
- dUMP => Deoxyuridine. dUMP + H2O <=> Deoxyuridine + Orthophosphate (R02102, EC 3.1.3.5). Catalysed by 5'/3'-nucleotidase: surE.
- dCMP => Deoxycytidine. dCMP + H2O <=> Deoxycytidine + Orthophosphate (R01664, EC 3.1.3.5). Catalysed by 5'/3'-nucleotidase: surE.
- dCMP <=> dCDP. ATP + dCMP <=> ADP + dCDP (R01665, EC 2.7.4.25). Catalysed by pantoate ligase / CMP/dCMP kinase: panC_cmk.
- dCTP => dUTP. dCTP + H2O <=> dUTP + Ammonia (R02325, EC 3.5.4.13). Catalysed by dCTP deaminase: dcd (sync_0319).
- dTMP => Thymidine. dTMP + H2O <=> Thymidine + Orthophosphate (R01569, EC 3.1.3.5). Catalysed by 5'/3'-nucleotidase: surE.
- dTTP => dTMP. dTTP + H2O <=> dTMP + Diphosphate (R11323, EC 3.6.1.-). Catalysed by nucleoside triphosphate pyrophosphatase: maf (sync_0895).
- Adenosine <=> Adenine. Adenosine + Orthophosphate <=> Adenine + alpha-D-Ribose 1-phosphate (R01561, EC 2.4.2.1). Catalysed by purine-nucleoside/S-methyl-5'-thioadenosine phosphorylase / adenosine deaminase: sync_1995.
- Xanthine => Xanthosine 5'-phosphate. Xanthosine 5'-phosphate + Diphosphate <=> Xanthine + 5-Phospho-alpha-D-ribose 1-diphosphate (R02142, EC 2.4.2.22). Catalysed by xanthine phosphoribosyltransferase: sync_1158.
- Xanthosine 5'-phosphate => Xanthosine. Xanthosine 5'-phosphate + H2O <=> Xanthosine + Orthophosphate (R02719, EC 3.1.3.5). Catalysed by 5'/3'-nucleotidase: surE.
- ATP => dATP. dATP + Thioredoxin disulfide + H2O <=> ATP + Thioredoxin (R02014, EC 1.17.4.2). Catalysed by ribonucleotide reductase, class II: sync_1265.
- GTP => dGTP. dGTP + Thioredoxin disulfide + H2O <=> GTP + Thioredoxin (R02020, EC 1.17.4.2). Catalysed by ribonucleotide reductase, class II: sync_1265.
- UTP => UMP. UTP + H2O <=> UMP + Diphosphate (R00662, EC 3.6.1.-). Catalysed by nucleoside triphosphate pyrophosphatase: maf.
- UTP => dUTP. dUTP + Thioredoxin disulfide + H2O <=> UTP + Thioredoxin (R02023, EC 1.17.4.2). Catalysed by ribonucleotide reductase, class II: sync_1265.
- CTP => CMP. CTP + H2O <=> CMP + Diphosphate (R00515, EC 3.6.1.-). Catalysed by nucleoside triphosphate pyrophosphatase: maf.
- CTP => dCTP. dCTP + Thioredoxin disulfide + H2O <=> CTP + Thioredoxin (R02022, EC 1.17.4.2). Catalysed by ribonucleotide reductase, class II: sync_1265.
- XTP => Xanthosine 5'-phosphate. XTP + H2O <=> Xanthosine 5'-phosphate + Diphosphate (R02720, EC 3.6.1.66). Catalysed by XTP/dITP diphosphohydrolase: rdgB (sync_0272).
- dIDP <=> dITP. ATP + dIDP <=> ADP + dITP (R03530, EC 2.7.4.6). Catalysed by nucleoside-diphosphate kinase: ndk.
- dITP => 2'-Deoxyinosine 5'-phosphate. dITP + H2O <=> 2'-Deoxyinosine 5'-phosphate + Diphosphate (R03531, EC 3.6.1.66). Catalysed by XTP/dITP diphosphohydrolase: rdgB.
- 2'-Deoxyinosine 5'-phosphate => Deoxyinosine. 2'-Deoxyinosine 5'-phosphate + H2O <=> Deoxyinosine + Orthophosphate (R12958, EC 3.1.3.5). Catalysed by 5'/3'-nucleotidase: surE.
- IDP <=> ITP. ATP + IDP <=> ADP + ITP (R00722, EC 2.7.4.6). Catalysed by nucleoside-diphosphate kinase: ndk.
- dAMP <=> dADP. ATP + dAMP <=> ADP + dADP (R01547, EC 2.7.4.3). Catalysed by adenylate kinase: adk.
- dAMP => Deoxyadenosine. dAMP + H2O <=> Deoxyadenosine + Orthophosphate (R02088, EC 3.1.3.5). Catalysed by 5'/3'-nucleotidase: surE.

## Modules complete in this genome
- Adenine ribonucleotide biosynthesis, IMP => ADP,ATP (M00049)
- Guanine ribonucleotide biosynthesis, IMP => GDP,GTP (M00050)
- Pyrimidine ribonucleotide biosynthesis, UMP => UDP/UTP,CDP/CTP (M00052)
